Pyrimidine synthesis in Clostridium difficile NAP08
Subsystem of AGORA2 Clostridium difficile NAP08, a genome-scale metabolic model of Clostridium difficile NAP08, version 2.01. It holds 13 reactions and 20 genes.

1. Carbamoyl-Phosphate Synthase (Glutamine-Hydrolysing), EC 6.3.5.5
   2 ATP + L-glutamine + Water + Bicarbonate => 2 ADP + Carbamoyl phosphate + L-glutamate + 2 proton + hydrogenphosphate  (cytosol)
   Genes: 525259.3.3134_4.peg or 525259.3.3135_1.peg or 525259.3.3136_4.peg or 525259.3.3137_1.peg

2. aspartate carbamoyltransferase, EC 2.1.3.2
   L-aspartate + Carbamoyl phosphate => N-Carbamoyl-L-aspartate + proton + hydrogenphosphate  (cytosol)
   Genes: 525259.3.3246_5.peg

3. Dihydroorotase, EC 3.5.2.3
   (S)-dihydroorotate + Water <=> N-Carbamoyl-L-aspartate + proton  (cytosol)
   Genes: 525259.3.2919_6.peg

4. CTP Synthase (Glutamine), EC 6.3.4.2
   ATP + L-glutamine + Water + UTP => ADP + CTP + L-glutamate + 2 proton + hydrogenphosphate  (cytosol)

5. dihydoorotic acid dehydrogenase (quinone8), EC 1.3.5.2
   (S)-dihydroorotate + Ubiquinone-8 => Orotate + Ubiquinol-8  (cytosol)
   Genes: 525259.3.1610.peg

6. Orotidine-5-phosphate pyrophosphate phosphoribosyltransferase, EC 2.4.2.10
   Orotate + 5-Phospho-alpha-D-ribose 1-diphosphate => Orotidine 5-phosphate + Diphosphate  (cytosol)
   Genes: 525259.3.3249_13.peg

7. Orotidine-5-Phosphate Decarboxylase, EC 4.1.1.23
   proton + Orotidine 5-phosphate => Carbon dioxide + UMP  (cytosol)
   Genes: 525259.3.3133_14.peg

8. dihydroorotic acid (menaquinone-8), EC 1.3.5.2
   (S)-dihydroorotate + Menaquinone 8 => Menaquinol 8 + Orotate  (cytosol)
   Genes: 525259.3.1610.peg

9. (S)-Dihydroorotateoxygen oxidoreductase, EC 1.3.3.1
   (S)-dihydroorotate + O2 => Hydrogen peroxide + Orotate  (cytosol)
   Genes: 525259.3.peg.1610 or 525259.3.peg.163 or (525259.3.peg.3247 and 525259.3.peg.3248)

10. Uridine Kinase (ATP:Uridine), EC 2.7.1.213, 2.7.1.48
   ATP + Uridine => ADP + proton + UMP  (cytosol)
   Genes: 525259.3.peg.2214

11. uridine kinase (GTP:Uridine), EC 2.7.1.48
   GTP + Uridine => GDP + proton + UMP  (cytosol)
   Genes: 525259.3.peg.2214

12. uridine kinase (ITP:Uridine), EC 2.7.1.48
   ITP(3-) + Uridine => proton + IDP(3-) + UMP  (cytosol)
   Genes: 525259.3.peg.2214

13. yUMP synthetase, EC 4.2.1.70
   alpha-D-Ribose 5-phosphate + uracil <=> Water + Pseudouridine 5-phosphate  (cytosol)
   Genes: (525259.3.peg.191 and 525259.3.peg.2037 and 525259.3.peg.732) or (525259.3.peg.2699 and 525259.3.peg.3357) or (525259.3.peg.2699 and 525259.3.peg.566)

Genes: 525259.3.3246_5.peg, 525259.3.3134_4.peg, 525259.3.3135_1.peg, 525259.3.3136_4.peg, 525259.3.3137_1.peg, 525259.3.1610.peg, 525259.3.peg.1610, 525259.3.peg.163, 525259.3.peg.3247, 525259.3.peg.3248, 525259.3.2919_6.peg, 525259.3.3133_14.peg, 525259.3.3249_13.peg, 525259.3.peg.2214, 525259.3.peg.191, 525259.3.peg.2037, 525259.3.peg.732, 525259.3.peg.2699, 525259.3.peg.3357, 525259.3.peg.566